A KEGG organism pathway
Organism: Astur gentilis (Northern goshawk) (Eukaryotes > Animals > Birds > Accipitriformes)
Projected from a reference pathway through KEGG orthologs, so not all of it need apply to this organism.
Only part of this genome's gene assignments is listed here.

## Reaction sequence 1
Step 1: Glycine => 5-Aminolevulinate. Succinyl-CoA + Glycine <=> 5-Aminolevulinate + CoA + CO2 (R00830, EC 2.3.1.37). Catalysed by 5-aminolevulinate synthase: ALAS1 (126049564).
Step 2: 5-Aminolevulinate => Porphobilinogen. 2 5-Aminolevulinate <=> Porphobilinogen + 2 H2O (R00036, EC 4.2.1.24). Catalysed by porphobilinogen synthase: ALAD (126052384).
Step 3: Porphobilinogen => Hydroxymethylbilane. 4 Porphobilinogen + H2O <=> Hydroxymethylbilane + 4 Ammonia (R00084, EC 2.5.1.61). Catalysed by hydroxymethylbilane synthase: HMBS (126038838).
Step 4: Hydroxymethylbilane => Uroporphyrinogen III. Hydroxymethylbilane <=> Uroporphyrinogen III + H2O (R03165, EC 4.2.1.75). Catalysed by uroporphyrinogen-III synthase: UROS (126042456).
Step 5: Uroporphyrinogen III => Coproporphyrinogen III. Uroporphyrinogen III <=> Coproporphyrinogen III + 4 CO2 (R03197, EC 4.1.1.37). Catalysed by uroporphyrinogen decarboxylase: UROD (126041571).
Step 6: Coproporphyrinogen III => Protoporphyrinogen IX. Coproporphyrinogen III + Oxygen <=> Protoporphyrinogen IX + 2 CO2 + 2 H2O (R03220, EC 1.3.3.3). Catalysed by coproporphyrinogen III oxidase: CPOX (126049101).
Step 7: Protoporphyrinogen IX => Protoporphyrin. Protoporphyrinogen IX + 3 Oxygen <=> Protoporphyrin + 3 Hydrogen peroxide (R03222, EC 1.3.3.4). Catalysed by protoporphyrinogen/coproporphyrinogen III oxidase: PPOX (126040782).
Step 8: Protoporphyrin => Heme. Protoporphyrin + Fe2+ <=> Heme + 2 H+ (R00310, EC 4.98.1.1). Catalysed by protoporphyrin/coproporphyrin ferrochelatase: FECH (126036273).

## Reaction sequence 2
Step 1: L-Tryptophan => L-Formylkynurenine. L-Tryptophan + Oxygen <=> L-Formylkynurenine (R00678, EC 1.13.11.11, 1.13.11.52). Catalysed by tryptophan 2,3-dioxygenase: TDO2 (126052330); indoleamine 2,3-dioxygenase: 126051707.
Step 2: L-Formylkynurenine => L-Kynurenine. L-Formylkynurenine + H2O <=> Formate + L-Kynurenine (R01959, EC 3.5.1.9). Catalysed by arylformamidase: AFMID (126043454).
Step 3: L-Kynurenine => 3-Hydroxy-L-kynurenine. L-Kynurenine + Oxygen + NADPH + H+ <=> 3-Hydroxy-L-kynurenine + NADP+ + H2O (R01960, EC 1.14.13.9). Catalysed by kynurenine 3-monooxygenase: KMO (126042329).
Step 4: 3-Hydroxy-L-kynurenine => 3-Hydroxyanthranilate. 3-Hydroxy-L-kynurenine + H2O <=> 3-Hydroxyanthranilate + L-Alanine (R02668, EC 3.7.1.3). Catalysed by kynureninase: KYNU (126037776).
Step 5: 3-Hydroxyanthranilate => 2-Amino-3-carboxymuconate semialdehyde. 3-Hydroxyanthranilate + Oxygen <=> 2-Amino-3-carboxymuconate semialdehyde (R02665, EC 1.13.11.6). Catalysed by 3-hydroxyanthranilate 3,4-dioxygenase: HAAO (126052775).
Step 6: 2-Amino-3-carboxymuconate semialdehyde => Quinolinate. Quinolinate + H2O <=> 2-Amino-3-carboxymuconate semialdehyde (R04293). Non-enzymatic.
Step 7: Quinolinate => Nicotinate D-ribonucleotide. Nicotinate D-ribonucleotide + Diphosphate + CO2 <=> Quinolinate + 5-Phospho-alpha-D-ribose 1-diphosphate (R03348, EC 2.4.2.19). Catalysed by nicotinate-nucleotide pyrophosphorylase (carboxylating): QPRT (126037254).
Step 8: Nicotinate D-ribonucleotide => Deamino-NAD+. ATP + Nicotinate D-ribonucleotide <=> Diphosphate + Deamino-NAD+ (R03005, EC 2.7.7.1, 2.7.7.18). Catalysed by nicotinamide mononucleotide adenylyltransferase: NMNAT3 (126039897), NMNAT1 (126040996), NMNAT2 (126042222).
Step 9: Deamino-NAD+ => NAD+. ATP + Deamino-NAD+ + L-Glutamine + H2O <=> AMP + Diphosphate + NAD+ + L-Glutamate (R00257, EC 6.3.5.1). Catalysed by NAD+ synthase (glutamine-hydrolysing): NADSYN1 (126047225).

## Reaction sequence 3 (genes listed for only part of it)
Step 1: 4-Hydroxybenzoate + all-trans-Polyprenyl diphosphate => 4-Hydroxy-3-polyprenylbenzoate. all-trans-Polyprenyl diphosphate + 4-Hydroxybenzoate <=> 4-Hydroxy-3-polyprenylbenzoate + Diphosphate (R05000, EC 2.5.1.39). Catalysed by 4-hydroxybenzoate polyprenyltransferase: COQ2 (126044997).
Step 2: 4-Hydroxy-3-polyprenylbenzoate => 3,4-Dihydroxy-5-polyprenylbenzoate. 4-Hydroxy-3-polyprenylbenzoate + 2 Reduced [2Fe-2S] ferredoxin + Oxygen + 2 H+ <=> 3,4-Dihydroxy-5-polyprenylbenzoate + 2 Oxidized [2Fe-2S] ferredoxin + H2O (R08770, EC 1.14.15.45). Catalysed by 4-hydroxy-3-polyprenylbenzoate 5-hydroxylase / 2-methoxy-6-polyprenylphenol 4-hydroxylase: COQ6 (126049166).
Step 3: 3,4-Dihydroxy-5-polyprenylbenzoate => 3-Methoxy-4-hydroxy-5-polyprenylbenzoate. 3,4-Dihydroxy-5-polyprenylbenzoate + S-Adenosyl-L-methionine <=> 3-Methoxy-4-hydroxy-5-polyprenylbenzoate + S-Adenosyl-L-homocysteine (R08771, EC 2.1.1.114). Catalysed by polyprenyldihydroxybenzoate methyltransferase / 3-demethylubiquinol 3-O-methyltransferase: COQ3 (126045956).
Step 4: 3-Methoxy-4-hydroxy-5-polyprenylbenzoate => 2-Polyprenyl-6-methoxyphenol. 3-Methoxy-4-hydroxy-5-polyprenylbenzoate <=> 2-Polyprenyl-6-methoxyphenol + CO2 (R08772, EC 4.1.1.130). Catalysed by 4-hydroxy-3-methoxy-5-polyprenylbenzoate decarboxylase: COQ4 (126052131).
Step 5: 2-Polyprenyl-6-methoxyphenol => 2-Methoxy-6-all-trans-polyprenyl-1,4-benzoquinol. 2-Polyprenyl-6-methoxyphenol + 2 Reduced [2Fe-2S] ferredoxin + Oxygen + 2 H+ <=> 2-Methoxy-6-all-trans-polyprenyl-1,4-benzoquinol + 2 Oxidized [2Fe-2S] ferredoxin + H2O (R13426, EC 1.14.15.46). Catalysed by 4-hydroxy-3-polyprenylbenzoate 5-hydroxylase / 2-methoxy-6-polyprenylphenol 4-hydroxylase: COQ6.
Step 6: 2-Methoxy-6-all-trans-polyprenyl-1,4-benzoquinol => 5-Methoxy-2-methyl-3-(all-trans-polyprenyl)benzene-1,4-diol. S-Adenosyl-L-methionine + 2-Methoxy-6-all-trans-polyprenyl-1,4-benzoquinol <=> S-Adenosyl-L-homocysteine + 5-Methoxy-2-methyl-3-(all-trans-polyprenyl)benzene-1,4-diol (R09737, EC 2.1.1.201). Catalysed by 2-methoxy-6-polyprenyl-1,4-benzoquinol methylase: COQ5 (126040491).
Step 7: 5-Methoxy-2-methyl-3-(all-trans-polyprenyl)benzene-1,4-diol => 2-Polyprenyl-3-methyl-6-methoxy-1,4-benzoquinone. Reaction R13456.
Step 8: 2-Polyprenyl-3-methyl-6-methoxy-1,4-benzoquinone => 2-Polyprenyl-3-methyl-5-hydroxy-6-methoxy-1,4-benzoquinone. 2-Polyprenyl-3-methyl-6-methoxy-1,4-benzoquinone + NADH + Oxygen <=> 2-Polyprenyl-3-methyl-5-hydroxy-6-methoxy-1,4-benzoquinone + NAD+ + H2O (R13408, EC 1.14.13.253). Catalysed by 3-demethoxyubiquinone 3-hydroxylase (NADH): COQ7 (126034250).
Step 9: 2-Polyprenyl-3-methyl-5-hydroxy-6-methoxy-1,4-benzoquinone => Ubiquinone. 2-Polyprenyl-3-methyl-5-hydroxy-6-methoxy-1,4-benzoquinone + S-Adenosyl-L-methionine <=> Ubiquinone + S-Adenosyl-L-homocysteine (R08781, EC 2.1.1.64). Catalysed by polyprenyldihydroxybenzoate methyltransferase / 3-demethylubiquinol 3-O-methyltransferase: COQ3.

## Reaction sequence 4
Step 1: D-Glucose 1-phosphate => UDP-glucose. UTP + D-Glucose 1-phosphate <=> Diphosphate + UDP-glucose (R00289, EC 2.7.7.9). Catalysed by UTP--glucose-1-phosphate uridylyltransferase: UGP2 (126038261).
Step 2: UDP-glucose => UDP-glucuronate. UDP-glucose + H2O + 2 NAD+ <=> UDP-glucuronate + 2 NADH + 2 H+ (R00286, EC 1.1.1.22). Catalysed by UDPglucose 6-dehydrogenase: UGDH (126052374).
Step 3: UDP-glucuronate => beta-D-Glucuronoside. UDP-glucuronate + ROH <=> UDP + beta-D-Glucuronoside (R01383, EC 2.4.1.17). Catalysed by glucuronosyltransferase: 126038518, 126044679.
Step 4: beta-D-Glucuronoside => D-Glucuronate. H2O + beta-D-Glucuronoside <=> D-Glucuronate + Alcohol (R01478, EC 3.2.1.31). Catalysed by beta-glucuronidase: GUSB (126039122).
Step 5: D-Glucuronate => L-Gulonate. L-Gulonate + NADP+ <=> D-Glucuronate + NADPH + H+ (R01481, EC 1.1.1.2). Catalysed by alcohol dehydrogenase (NADP+): AKR1A1 (126041715).
Step 6: L-Gulonate => L-Gulono-1,4-lactone. L-Gulono-1,4-lactone + H2O <=> L-Gulonate (R02933, EC 3.1.1.17). Catalysed by gluconolactonase: 126052982, 126052983.
Step 7: L-Gulono-1,4-lactone => Ascorbate. L-Gulono-1,4-lactone + Oxygen <=> L-xylo-Hexulonolactone + Hydrogen peroxide (R03184, EC 1.1.3.8). Catalysed by L-gulonolactone oxidase: 126046537. Then: Ascorbate <=> L-xylo-Hexulonolactone (R00647). Non-enzymatic. Alternatively: L-Gulono-1,4-lactone + Oxygen <=> Ascorbate + Hydrogen peroxide (R10053, EC 1.1.3.8). Catalysed by L-gulonolactone oxidase: 126046537.

## Reaction sequence 5
Step 1: IMP => N6-(1,2-Dicarboxyethyl)-AMP. GTP + IMP + L-Aspartate <=> GDP + Orthophosphate + N6-(1,2-Dicarboxyethyl)-AMP (R01135, EC 6.3.4.4). Catalysed by adenylosuccinate synthase: ADSS1 (126050517), ADSS2 (126051580).
Step 2: N6-(1,2-Dicarboxyethyl)-AMP => AMP. N6-(1,2-Dicarboxyethyl)-AMP <=> Fumarate + AMP (R01083, EC 4.3.2.2). Catalysed by adenylosuccinate lyase: ADSL (126047821).
Step 3: AMP => ADP. ATP + AMP <=> 2 ADP (R00127, EC 2.7.4.3). Catalysed by adenylate kinase: AK5 (126042023), AK4 (126042379), AK2 (126046814), AK7 (126050639), AK1 (126052058), AK8 (126052279); adenylate kinase: AK6 (126035992); adenylate/nucleoside-diphosphate kinase: AK9 (126045970). Alternatively: Nucleoside triphosphate + AMP <=> NDP + ADP (R00333, EC 2.7.4.10). Catalysed by nucleoside-triphosphate--adenylate kinase: AK3 (126035987).
Step 4: ADP => ATP. ATP + NDP <=> ADP + Nucleoside triphosphate (R00331, EC 2.7.4.6). Catalysed by nucleoside-diphosphate kinase: NME4 (126034310), NME3 (126034311), 126043298, 126043300, NME6 (126044440), NME7 (126048903); adenylate/nucleoside-diphosphate kinase: AK9.

## Reaction sequence 6
Step 1: UMP <=> UDP. ATP + UMP <=> ADP + UDP (R00158, EC 2.7.4.14). Catalysed by UMP-CMP kinase: CMPK1 (126041557); UMP-CMP kinase 2, mitochondrial: CMPK2 (126046319).
Step 2: UDP <=> UTP. ATP + UDP <=> ADP + UTP (R00156, EC 2.7.4.6). Catalysed by nucleoside-diphosphate kinase: NME4, NME3, 126043298, 126043300, NME6, NME7; adenylate/nucleoside-diphosphate kinase: AK9.
Step 3: UTP => CTP. ATP + UTP + Ammonia <=> ADP + Orthophosphate + CTP (R00571, EC 6.3.4.2). Catalysed by CTP synthase: CTPS1 (126046864), CTPS2 (126052880). Alternatively: ATP + UTP + L-Glutamine + H2O <=> ADP + Orthophosphate + CTP + L-Glutamate (R00573, EC 6.3.4.2). Catalysed by CTP synthase: CTPS1, CTPS2.
Step 4: CTP <=> CDP. ATP + CDP <=> ADP + CTP (R00570, EC 2.7.4.6). Catalysed by nucleoside-diphosphate kinase: NME4, NME3, 126043298, 126043300, NME6, NME7; adenylate/nucleoside-diphosphate kinase: AK9.

## Reaction sequence 7
Step 1: Tetrahydrofolate => 5,10-Methylenetetrahydrofolate. 5,10-Methylenetetrahydrofolate + Glycine + H2O <=> Tetrahydrofolate + L-Serine (R00945, EC 2.1.2.1). Catalysed by glycine hydroxymethyltransferase: SHMT1 (126034237), SHMT2 (126046781).
Step 2: 5,10-Methylenetetrahydrofolate <=> 5,10-Methenyltetrahydrofolate. 5,10-Methylenetetrahydrofolate + NADP+ <=> 5,10-Methenyltetrahydrofolate + NADPH (R01220, EC 1.5.1.5). Catalysed by methylenetetrahydrofolate dehydrogenase (NADP+) / methenyltetrahydrofolate cyclohydrolase / formyltetrahydrofolate synthetase: MTHFD1 (126050660). Alternatively: 5,10-Methylenetetrahydrofolate + NAD+ <=> 5,10-Methenyltetrahydrofolate + NADH (R01218, EC 1.5.1.15). Catalysed by methylenetetrahydrofolate dehydrogenase(NAD+) / 5,10-methenyltetrahydrofolate cyclohydrolase: MTHFD2L (126044745), MTHFD2 (126051739).
Step 3: 5,10-Methenyltetrahydrofolate <=> 10-Formyltetrahydrofolate. 5,10-Methenyltetrahydrofolate + H2O <=> 10-Formyltetrahydrofolate + H+ (R01655, EC 3.5.4.9). Catalysed by methylenetetrahydrofolate dehydrogenase (NADP+) / methenyltetrahydrofolate cyclohydrolase / formyltetrahydrofolate synthetase: MTHFD1; methylenetetrahydrofolate dehydrogenase(NAD+) / 5,10-methenyltetrahydrofolate cyclohydrolase: MTHFD2L, MTHFD2.
Step 4: 10-Formyltetrahydrofolate => Tetrahydrofolate. Tetrahydrofolate + Formate + ATP <=> ADP + Orthophosphate + 10-Formyltetrahydrofolate (R00943, EC 6.3.4.3). Catalysed by methylenetetrahydrofolate dehydrogenase (NADP+) / methenyltetrahydrofolate cyclohydrolase / formyltetrahydrofolate synthetase: MTHFD1; monofunctional C1-tetrahydrofolate synthase, mitochondrial: MTHFD1L (126038875).

## Reaction sequence 8
Step 1: GTP => (8S)-3',8-Cyclo-7,8-dihydroguanosine 5'-triphosphate. GTP + S-Adenosyl-L-methionine + Reduced acceptor <=> (8S)-3',8-Cyclo-7,8-dihydroguanosine 5'-triphosphate + 5'-Deoxyadenosine + L-Methionine + Acceptor (R09394, EC 4.1.99.22). Catalysed by GTP 3',8-cyclase / cyclic pyranopterin monophosphate synthase: MOCS1 (126052693).
Step 2: (8S)-3',8-Cyclo-7,8-dihydroguanosine 5'-triphosphate => Precursor Z. (8S)-3',8-Cyclo-7,8-dihydroguanosine 5'-triphosphate + H2O <=> Precursor Z + Diphosphate (R11372, EC 4.6.1.17). Catalysed by GTP 3',8-cyclase / cyclic pyranopterin monophosphate synthase: MOCS1.
Step 3: Precursor Z => Molybdopterin. Precursor Z + 2 Thiocarboxy-[sulfur-carrier protein] <=> Molybdopterin + 2 Sulfur-carrier protein (R09395, EC 2.8.1.12). Catalysed by molybdopterin synthase catalytic subunit: 126036439.
Step 4: Molybdopterin => Adenylated molybdopterin. ATP + Molybdopterin <=> Diphosphate + Adenylated molybdopterin (R09726, EC 2.7.7.75). Catalysed by gephyrin: GPHN (126049303).
Step 5: Adenylated molybdopterin => Molybdoenzyme molybdenum cofactor. Adenylated molybdopterin + Molybdate <=> Molybdoenzyme molybdenum cofactor + AMP + H2O (R09735, EC 2.10.1.1). Catalysed by gephyrin: GPHN.

## Reaction sequence 9
Step 1: Octanoyl-[acp] => [Glycine cleavage system H]-N6-octanoyl-L-lysine. Octanoyl-[acp] + Glycine cleavage system H <=> [Glycine cleavage system H]-N6-octanoyl-L-lysine + Acyl-carrier protein (R12428, EC 2.3.1.181). Catalysed by lipoyl(octanoyl) transferase 2: LIPT2 (126048476).
Step 2: [Glycine cleavage system H]-N6-octanoyl-L-lysine => Dihydrolipoylprotein. [Glycine cleavage system H]-N6-octanoyl-L-lysine + [Fe-S] cluster scaffold protein carrying a [4Fe-4S]2+ cluster + 2 S-Adenosyl-L-methionine + 2 Reduced [2Fe-2S] ferredoxin + 8 H+ <=> Dihydrolipoylprotein + [Fe-S] cluster scaffold protein + 2 Hydrogen sulfide + 4 Fe2+ + 2 L-Methionine + 2 5'-Deoxyadenosine + 2 Oxidized [2Fe-2S] ferredoxin (R12424, EC 2.8.1.8). Catalysed by lipoyl synthase: LIAS (126052388).
Step 3: Dihydrolipoylprotein => Enzyme N6-(dihydrolipoyl)lysine. Dihydrolipoylprotein + Lipoyl-carrier protein E2 <=> Glycine cleavage system H + Enzyme N6-(dihydrolipoyl)lysine (R12432, EC 2.3.1.204). Catalysed by lipoyltransferase 1: LIPT1 (126052997).

## Reaction sequence 10
Step 1: L-Glutamate => gamma-L-Glutamyl-L-cysteine. ATP + L-Glutamate + L-Cysteine <=> ADP + Orthophosphate + gamma-L-Glutamyl-L-cysteine (R00894, EC 6.3.2.2). Catalysed by glutamate---cysteine ligase catalytic subunit: GCLC (126046671); glutamate---cysteine ligase regulatory subunit: GCLM (126041532).
Step 2: gamma-L-Glutamyl-L-cysteine => Glutathione. ATP + gamma-L-Glutamyl-L-cysteine + Glycine <=> ADP + Orthophosphate + Glutathione (R00497, EC 6.3.2.3). Catalysed by glutathione synthase: GSS (126045364).

## Reaction sequence 11
Step 1: L-Glutamine => Carbamoyl phosphate. 2 ATP + L-Glutamine + HCO3- + H2O <=> 2 ADP + Orthophosphate + L-Glutamate + Carbamoyl phosphate (R00575, EC 6.3.5.5). Catalysed by carbamoyl-phosphate synthase / aspartate carbamoyltransferase / dihydroorotase: CAD (126046342).
Step 2: Carbamoyl phosphate => N-Carbamoyl-L-aspartate. Carbamoyl phosphate + L-Aspartate <=> Orthophosphate + N-Carbamoyl-L-aspartate (R01397, EC 2.1.3.2). Catalysed by carbamoyl-phosphate synthase / aspartate carbamoyltransferase / dihydroorotase: CAD.
Step 3: N-Carbamoyl-L-aspartate => (S)-Dihydroorotate. (S)-Dihydroorotate + H2O <=> N-Carbamoyl-L-aspartate (R01993, EC 3.5.2.3). Catalysed by carbamoyl-phosphate synthase / aspartate carbamoyltransferase / dihydroorotase: CAD.
Step 4: (S)-Dihydroorotate => Orotate. (S)-Dihydroorotate + Quinone <=> Orotate + Hydroquinone (R01868, EC 1.3.5.2). Catalysed by dihydroorotate dehydrogenase: DHODH (126041363).
Step 5: Orotate + 5-Phospho-alpha-D-ribose 1-diphosphate => Orotidine 5'-phosphate. Orotidine 5'-phosphate + Diphosphate <=> Orotate + 5-Phospho-alpha-D-ribose 1-diphosphate (R01870, EC 2.4.2.10). Catalysed by uridine monophosphate synthetase: UMPS (126042686).
Step 6: Orotidine 5'-phosphate => UMP. Orotidine 5'-phosphate <=> UMP + CO2 (R00965, EC 4.1.1.23). Catalysed by uridine monophosphate synthetase: UMPS.

## Reaction sequence 12 (genes listed for only part of it)
Step 1: L-Glutamyl-tRNA(Glu) => (S)-4-Amino-5-oxopentanoate. Reaction R04109.
Step 2: (S)-4-Amino-5-oxopentanoate => 5-Aminolevulinate. Reaction R02272.
Step 3: 5-Aminolevulinate => Porphobilinogen. Reaction R00036 (ALAD), as in step 2 of reaction sequence 1.
Step 4: Porphobilinogen => Hydroxymethylbilane. Reaction R00084 (HMBS), as in step 3 of reaction sequence 1.
Step 5: Hydroxymethylbilane => Uroporphyrinogen III. Reaction R03165 (UROS), as in step 4 of reaction sequence 1.
Step 6: Uroporphyrinogen III => Coproporphyrinogen III. Reaction R03197 (UROD), as in step 5 of reaction sequence 1.
Step 7: Coproporphyrinogen III => Coproporphyrin III. Coproporphyrinogen III + 3 Oxygen <=> Coproporphyrin III + 3 Hydrogen peroxide (R04178, EC 1.3.3.15). Catalysed by protoporphyrinogen/coproporphyrinogen III oxidase: PPOX.
Step 8: Coproporphyrin III => Fe-coproporphyrin III. Fe-coproporphyrin III + 2 H+ <=> Coproporphyrin III + Fe2+ (R11329, EC 4.99.1.9). Catalysed by protoporphyrin/coproporphyrin ferrochelatase: FECH.
Step 9: Fe-coproporphyrin III => Heme. Reaction R11522.

## Reaction sequence 13 (genes listed for only part of it)
Step 1: L-Aspartate => Iminoaspartate. L-Aspartate + NAD+ <=> Iminoaspartate + NADH + H+ (R07410, EC 1.4.1.21). Catalysed by aspartate dehydrogenase: ASPDH (126034888). Alternatively: L-Aspartate + NADP+ <=> Iminoaspartate + NADPH + H+ (R07407, EC 1.4.1.21). Catalysed by aspartate dehydrogenase: ASPDH.
Step 2: Iminoaspartate => Quinolinate. Reaction R04292.
Step 3: Quinolinate => Nicotinate D-ribonucleotide. Reaction R03348 (QPRT), as in step 7 of reaction sequence 2.
Step 4: Nicotinate D-ribonucleotide => Deamino-NAD+. Reaction R03005 (NMNAT3, NMNAT1, NMNAT2), as in step 8 of reaction sequence 2.
Step 5: Deamino-NAD+ => NAD+. Reaction R00257 (NADSYN1), as in step 9 of reaction sequence 2.

## Reaction sequence 14
Step 1: Octanoyl-[acp] => [Lipoyl-carrier protein E2]-N6-octanoyl-L-lysine. Octanoyl-[acp] + Lipoyl-carrier protein E2 <=> [Lipoyl-carrier protein E2]-N6-octanoyl-L-lysine + Acyl-carrier protein (R12427, EC 2.3.1.181). Catalysed by lipoyltransferase 1: LIPT1.
Step 2: [Lipoyl-carrier protein E2]-N6-octanoyl-L-lysine => Enzyme N6-(dihydrolipoyl)lysine. [Lipoyl-carrier protein E2]-N6-octanoyl-L-lysine + [Fe-S] cluster scaffold protein carrying a [4Fe-4S]2+ cluster + 2 S-Adenosyl-L-methionine + 2 Reduced [2Fe-2S] ferredoxin + 8 H+ <=> Enzyme N6-(dihydrolipoyl)lysine + [Fe-S] cluster scaffold protein + 2 Hydrogen sulfide + 4 Fe2+ + 2 L-Methionine + 2 5'-Deoxyadenosine + 2 Oxidized [2Fe-2S] ferredoxin (R12423, EC 2.8.1.8). Catalysed by lipoyl synthase: LIAS.
Step 3: From the substrate of step 1: Octanoyl-[acp] => [Glycine cleavage system H]-N6-octanoyl-L-lysine. Reaction R12428 (LIPT2), as in step 1 of reaction sequence 9.
Step 4: [Glycine cleavage system H]-N6-octanoyl-L-lysine => Dihydrolipoylprotein. Reaction R12424 (LIAS), as in step 2 of reaction sequence 9.

## Further reactions
L-Glutamate => L-Glutamyl-tRNA(Glu). tRNA(Glu) + L-Glutamate + ATP <=> L-Glutamyl-tRNA(Glu) + Diphosphate + AMP (R05578, EC 6.1.1.17). Catalysed by glutamyl-tRNA synthetase: EARS2 (126034236); bifunctional glutamyl/prolyl-tRNA synthetase: EPRS1 (126052682).
Malonyl-[acp] methyl ester => 3-Ketoglutaryl-[acp] methyl ester. Malonyl-[acp] methyl ester + Malonyl-[acyl-carrier protein] <=> 3-Ketoglutaryl-[acp] methyl ester + CO2 + Acyl-carrier protein (R10115, EC 2.3.1.179). Catalysed by 3-oxoacyl-[acyl-carrier-protein] synthase II: OXSM (126037831).
Glutaryl-[acp] methyl ester => 3-Ketopimeloyl-[acp] methyl ester. Glutaryl-[acp] methyl ester + Malonyl-[acyl-carrier protein] <=> 3-Ketopimeloyl-[acp] methyl ester + CO2 + Acyl-carrier protein (R10119, EC 2.3.1.179). Catalysed by 3-oxoacyl-[acyl-carrier-protein] synthase II: OXSM.
Riboflavin => FMN. ATP + Riboflavin <=> ADP + FMN (R00549, EC 2.7.1.26). Catalysed by riboflavin kinase: RFK (126036125), 126036216.
FMN => FAD. ATP + FMN <=> Diphosphate + FAD (R00161, EC 2.7.7.2). Catalysed by FAD synthetase: FLAD1 (126041186).
5-Methoxy-2-methyl-3-(all-trans-polyprenyl)benzene-1,4-diol => 3-Demethylubiquinol. 5-Methoxy-2-methyl-3-(all-trans-polyprenyl)benzene-1,4-diol + Reduced acceptor + Oxygen <=> 3-Demethylubiquinol + Acceptor + H2O (R12067, EC 1.14.99.60). Catalysed by 3-demethoxyubiquinol 3-hydroxylase: COQ7.
Cob(II)yrinate a,c diamide => Adenosyl cobyrinate a,c diamide. 2 ATP + 2 Cob(II)yrinate a,c diamide + [Reduced NADPH---hemoprotein reductase] <=> 2 Triphosphate + 2 Adenosyl cobyrinate a,c diamide + [Oxidized NADPH---hemoprotein reductase] (R12184, EC 2.5.1.17). Catalysed by cob(I)alamin adenosyltransferase: MMAB (126041172).
D-Fructose 6-phosphate => D-Mannose 6-phosphate. D-Mannose 6-phosphate <=> D-Fructose 6-phosphate (R00772, EC 5.3.1.8). Catalysed by mannose-6-phosphate isomerase: MPI (126043863).
D-Mannose 6-phosphate <=> D-Mannose 1-phosphate (R01818, EC 5.4.2.8). Catalysed by phosphomannomutase: PMM2 (126034003), PMM1 (126047814).
D-Mannose 1-phosphate => GDP-mannose. GTP + D-Mannose 1-phosphate <=> Diphosphate + GDP-mannose (R00885, EC 2.7.7.13). Catalysed by mannose-1-phosphate guanylyltransferase: GMPPA (126042336), GMPPB (126049692).
Dihydropteroate => Dihydrofolate. ATP + Dihydropteroate + L-Glutamate <=> ADP + Orthophosphate + Dihydrofolate (R02237, EC 6.3.2.17). Catalysed by folylpolyglutamate synthase: FPGS (126052041).
Dihydrofolate <=> Tetrahydrofolate. Tetrahydrofolate + NAD+ <=> Dihydrofolate + NADH + H+ (R00936, EC 1.5.1.3). Catalysed by dihydrofolate reductase: DHFR (126036343).
Dihydrofolate <=> Tetrahydrofolate. Tetrahydrofolate + NADP+ <=> Dihydrofolate + NADPH + H+ (R00939, EC 1.5.1.3). Catalysed by dihydrofolate reductase: DHFR.
2-Oxo-3-hydroxy-4-phosphobutanoate <=> O-Phospho-4-hydroxy-L-threonine. O-Phospho-4-hydroxy-L-threonine + 2-Oxoglutarate <=> 2-Oxo-3-hydroxy-4-phosphobutanoate + L-Glutamate (R05085, EC 2.6.1.52). Catalysed by phosphoserine aminotransferase: PSAT1 (126035764).
Pyridoxine phosphate => Pyridoxal phosphate. Pyridoxine phosphate + Oxygen <=> Hydrogen peroxide + Pyridoxal phosphate (R00278, EC 1.4.3.5). Catalysed by pyridoxamine 5'-phosphate oxidase: PNPO (126038307).
(R)-4'-Phosphopantothenoyl-L-cysteine => Pantetheine 4'-phosphate. (R)-4'-Phosphopantothenoyl-L-cysteine <=> Pantetheine 4'-phosphate + CO2 (R03269, EC 4.1.1.36). Catalysed by phosphopantothenoylcysteine decarboxylase: PPCDC (126043741).
Pantetheine 4'-phosphate => Dephospho-CoA. ATP + Pantetheine 4'-phosphate <=> Diphosphate + Dephospho-CoA (R03035, EC 2.7.7.3). Catalysed by phosphopantetheine adenylyltransferase / dephospho-CoA kinase: COASY (126038645).
Thiamin monophosphate => Thiamine. Thiamin monophosphate + H2O <=> Thiamine + Orthophosphate (R02135, EC 3.1.3.1). Catalysed by alkaline phosphatase: 126039357, ALPL (126042470).
Thiamine => Thiamin diphosphate. ATP + Thiamine <=> AMP + Thiamin diphosphate (R00619, EC 2.7.6.2). Catalysed by thiamine pyrophosphokinase: TPK1 (126045367).
L-Valine <=> 3-Methyl-2-oxobutanoic acid. L-Valine + 2-Oxoglutarate <=> 3-Methyl-2-oxobutanoic acid + L-Glutamate (R01214, EC 2.6.1.42). Catalysed by branched-chain amino acid aminotransferase: 126034867, BCAT1 (126048054).
Pantothenate => D-4'-Phosphopantothenate. ATP + Pantothenate <=> ADP + D-4'-Phosphopantothenate (R03018, EC 2.7.1.33). Catalysed by type II pantothenate kinase: PANK2 (126034181), PANK1 (126042478), PANK3 (126050900).
Dephospho-CoA => CoA. ATP + Dephospho-CoA <=> ADP + CoA (R00130, EC 2.7.1.24). Catalysed by phosphopantetheine adenylyltransferase / dephospho-CoA kinase: COASY.
3-Aminopropanal => beta-Alanine. 3-Aminopropanal + NAD+ + H2O <=> beta-Alanine + NADH + H+ (R00904, EC 1.2.1.3). Catalysed by aldehyde dehydrogenase (NAD+): ALDH16A1 (126034870), 126039297, ALDH2 (126040905).
7,8-Dihydroneopterin 3'-triphosphate => 7,8-Dihydroneopterin. 7,8-Dihydroneopterin 3'-triphosphate + 3 H2O <=> 7,8-Dihydroneopterin + 3 Orthophosphate (R04620, EC 3.1.3.1). Catalysed by alkaline phosphatase: 126039357, ALPL.
Phylloquinol => Vitamin K1 epoxide. Gla protein + Vitamin K1 epoxide + H2O <=> Gla protein precursor + Phylloquinol + CO2 + Oxygen (R05144, EC 4.1.1.90). Catalysed by vitamin K-dependent gamma-carboxylase: GGCX (126051622).
Vitamin K1 epoxide => Phylloquinone. Phylloquinone + Oxidized dithiothreitol + H2O <=> Vitamin K1 epoxide + Dithiothreitol (R03511, EC 1.17.4.4). Catalysed by vitamin-K-epoxide reductase (warfarin-sensitive): VKORC1L1 (126039126).
Heme => Heme O. Heme + H2O + trans,trans-Farnesyl diphosphate <=> Heme O + Diphosphate (R07411, EC 2.5.1.141). Catalysed by heme o synthase: COX10 (126043817).
Heme O => Heme A. Heme O + H2O + 2 Acceptor <=> Heme A + 2 Reduced acceptor (R07412, EC 1.17.99.9). Catalysed by heme a synthase: COX15 (126043221).
GTP => 7,8-Dihydroneopterin 3'-triphosphate. GTP + H2O <=> 7,8-Dihydroneopterin 3'-triphosphate + Formate (R00424, EC 3.5.4.16). Catalysed by GTP cyclohydrolase IA: GCH1 (126050569).
7,8-Dihydroneopterin 3'-triphosphate => 6-Pyruvoyltetrahydropterin. 7,8-Dihydroneopterin 3'-triphosphate <=> 6-Pyruvoyltetrahydropterin + Triphosphate (R04286, EC 4.2.3.12). Catalysed by 6-pyruvoyltetrahydropterin/6-carboxytetrahydropterin synthase: PTS (126038206).
6-Pyruvoyltetrahydropterin => Tetrahydrobiopterin. Tetrahydrobiopterin + 2 NADP+ <=> 6-Pyruvoyltetrahydropterin + 2 NADPH + 2 H+ (R08208, EC 1.1.1.153). Catalysed by sepiapterin reductase: SPR (126036322).
Menaquinol => 2,3-Epoxymenaquinone. 2,3-Epoxymenaquinone + Gla protein + H2O <=> Menaquinol + Gla protein precursor + CO2 + Oxygen (R09991, EC 4.1.1.90). Catalysed by vitamin K-dependent gamma-carboxylase: GGCX.
2,3-Epoxymenaquinone => Menaquinone. 2,3-Epoxymenaquinone + Dithiothreitol <=> Menaquinone + Oxidized dithiothreitol + H2O (R09992, EC 1.17.4.4). Catalysed by vitamin-K-epoxide reductase (warfarin-sensitive): VKORC1L1.
NAD+ => NADP+. ATP + NAD+ <=> ADP + NADP+ (R00104, EC 2.7.1.23). Catalysed by NAD+ kinase: 126035293, NADK2 (126036553), NADK (126045192).
Dihydrofolate <=> Folate. Dihydrofolate + NAD+ <=> Folate + NADH + H+ (R02235, EC 1.5.1.3). Catalysed by dihydrofolate reductase: DHFR.
Folate => Tetrahydrofolate. Tetrahydrofolate + 2 NAD+ <=> Folate + 2 NADH + 2 H+ (R00937, EC 1.5.1.3). Catalysed by dihydrofolate reductase: DHFR.
Tetrahydrofolate <=> THF-L-glutamate. ATP + Tetrahydrofolate + L-Glutamate <=> ADP + Orthophosphate + THF-L-glutamate (R00942, EC 6.3.2.17). Catalysed by folylpolyglutamate synthase: FPGS.
Folate => Tetrahydrofolate. Tetrahydrofolate + 2 NADP+ <=> Folate + 2 NADPH + 2 H+ (R00940, EC 1.5.1.3). Catalysed by dihydrofolate reductase: DHFR.
Dihydrofolate <=> Folate. Dihydrofolate + NADP+ <=> Folate + NADPH + H+ (R02236, EC 1.5.1.3). Catalysed by dihydrofolate reductase: DHFR.
Enzyme N6-(dihydrolipoyl)lysine <=> Enzyme N6-(lipoyl)lysine. Enzyme N6-(dihydrolipoyl)lysine + NAD+ <=> Enzyme N6-(lipoyl)lysine + NADH + H+ (R07618, EC 1.8.1.4). Catalysed by dihydrolipoyl dehydrogenase: DLD (126044340).
beta-Carotene => Retinal. beta-Carotene + Oxygen <=> 2 Retinal (R00032, EC 1.13.11.63). Catalysed by beta-carotene 15,15'-dioxygenase: BCO1 (126041246).
Pyridoxal <=> Pyridoxal phosphate. Pyridoxal phosphate + H2O <=> Pyridoxal + Orthophosphate (R00173, EC 3.1.3.74). Catalysed by pyridoxal phosphatase: PDXP (126047891); pyridoxal phosphate phosphatase PHOSPHO2: PHOSPHO2 (126041846).
Pyridoxal <=> Pyridoxal phosphate. ATP + Pyridoxal <=> ADP + Pyridoxal phosphate (R00174, EC 2.7.1.35). Catalysed by pyridoxine kinase: PDXK (126053093).
L-Methionine => S-Adenosyl-L-methionine. Orthophosphate + Diphosphate + S-Adenosyl-L-methionine <=> ATP + L-Methionine + H2O (R00177, EC 2.5.1.6). Catalysed by S-adenosylmethionine synthetase: 126036492, MAT1A (126042571), MAT2B (126050788), MAT2A (126051628).
Nicotinate => Nicotinate D-ribonucleotide. Nicotinate D-ribonucleotide + Diphosphate + ADP + Orthophosphate <=> Nicotinate + 5-Phospho-alpha-D-ribose 1-diphosphate + ATP + H2O + H+ (R01724, EC 6.3.4.21). Catalysed by nicotinate phosphoribosyltransferase: NAPRT (126049563).
Cob(I)alamin => Cobamide coenzyme. ATP + Cob(I)alamin <=> Triphosphate + Cobamide coenzyme (R01492, EC 2.5.1.17). Catalysed by cob(I)alamin adenosyltransferase: MMAB.
Pyridoxine <=> Pyridoxine phosphate. ATP + Pyridoxine <=> ADP + Pyridoxine phosphate (R01909, EC 2.7.1.35). Catalysed by pyridoxine kinase: PDXK.
Pyridoxine <=> Pyridoxine phosphate. Pyridoxine + Orthophosphate <=> Pyridoxine phosphate + H2O (R01911, EC 3.1.3.74). Catalysed by pyridoxal phosphatase: PDXP; pyridoxal phosphate phosphatase PHOSPHO2: PHOSPHO2.
Retinol <=> Retinal. Retinol + NAD+ <=> Retinal + NADH + H+ (R02124, EC 1.1.1.105). Catalysed by all-trans-retinol dehydrogenase (NAD+): 126047293, 126050508.
3-(4-Hydroxyphenyl)pyruvate => Homogentisate. 3-(4-Hydroxyphenyl)pyruvate + Oxygen <=> Homogentisate + CO2 (R02521, EC 1.13.11.27). Catalysed by 4-hydroxyphenylpyruvate dioxygenase: HPD (126040989).
L-Cysteine => [Enzyme]-S-sulfanylcysteine. [Enzyme]-cysteine + L-Cysteine <=> [Enzyme]-S-sulfanylcysteine + L-Alanine (R07460, EC 2.8.1.7). Catalysed by cysteine desulfurase: NFS1 (126045486).
Retinol <=> Retinal. Retinol + NADP+ <=> Retinal + NADPH + H+ (R08379, EC 1.1.1.300). Catalysed by short-chain dehydrogenase/reductase 3: DHRS3 (126043195); retinol dehydrogenase 12: 126049527.
7,8-Dihydrobiopterin => Tetrahydrobiopterin. Tetrahydrobiopterin + NADP+ <=> 7,8-Dihydrobiopterin + NADPH + H+ (R11765, EC 1.5.1.3). Catalysed by dihydrofolate reductase: DHFR.
THF-polyglutamate <=> THF-polyglutamate. ATP + THF-polyglutamate(n) + L-Glutamate <=> ADP + Orthophosphate + THF-polyglutamate(n+1) (R04241, EC 6.3.2.17). Catalysed by folylpolyglutamate synthase: FPGS.
THF-polyglutamate => Tetrahydrofolate. THF-polyglutamate + (n-1) H2O <=> Tetrahydrofolate + (n-1) L-Glutamate (R04242, EC 3.4.19.9). Catalysed by gamma-glutamyl hydrolase: GGH (126048700).

The pathway described above: Biosynthesis of cofactors - Astur gentilis (Northern goshawk)
KEGG pathway agen01240
Class: Pathway map

## Modules complete in this genome
Ubiquinone biosynthesis, eukaryotes, 4-hydroxybenzoate + polyprenyl-PP => ubiquinone (M00128)
Ascorbate biosynthesis, animals, glucose-1P => ascorbate (M00129)
Adenine ribonucleotide biosynthesis, IMP => ADP,ATP (M00049)
Pyrimidine ribonucleotide biosynthesis, UMP => UDP/UTP,CDP/CTP (M00052)
C1-unit interconversion, eukaryotes (M00141)
Glutathione biosynthesis, glutamate => glutathione (M00118)
Heme biosynthesis, animals and fungi, glycine => heme (M00868)
Tetrahydrobiopterin biosynthesis, GTP => BH4 (M00842)
Lipoic acid biosynthesis, eukaryotes, octanoyl-ACP => dihydrolipoyl-H (M00882)
Lipoic acid biosynthesis, animals and bacteria, octanoyl-ACP => dihydrolipoyl-H => dihydrolipoyl-E2 (M00883)
Molybdenum cofactor biosynthesis, GTP => molybdenum cofactor (M00880)
NAD biosynthesis, tryptophan => quinolinate => NAD (M00912)
